Cardiolipin Biosynthesis CL(a-13:0/i-16:0/i-18:0/i-15:0)[rac] (PW540522)

Organism: Mus musculus
Category: Metabolic
Propagated by homology from PW456000

Summary:
Cardiolipin (CL) is an important component of the inner mitochondrial membrane where it constitutes about 20% of the total lipid composition. It is essential for the optimal function of numerous enzymes that are involved in mitochondrial energy metabolism (Wikipedia). Cardiolipin biosynthesis occurs mainly in the mitochondria, but there also exists an alternative synthesis route for CDP-diacylglycerol that takes place in the endoplasmic reticulum. This second route may supplement this pathway. All membrane-localized enzymes are coloured dark green in the image. First, dihydroxyacetone phosphate (or glycerone phosphate) from glycolysis is used by the cytosolic enzyme glycerol-3-phosphate dehydrogenase [NAD(+)] to synthesize sn-glycerol 3-phosphate. Second, the mitochondrial outer membrane enzyme glycerol-3-phosphate acyltransferase esterifies an acyl-group to the sn-1 position of sn-glycerol 3-phosphate to form 1-acyl-sn-glycerol 3-phosphate (lysophosphatidic acid or LPA). Third, the enzyme 1-acyl-sn-glycerol-3-phosphate acyltransferase converts LPA into phosphatidic acid (PA or 1,2-diacyl-sn-glycerol 3-phosphate) by esterifying an acyl-group to the sn-2 position of the glycerol backbone. PA is then transferred to the inner mitochondrial membrane to continue cardiolipin synthesis. Fourth, magnesium-dependent phosphatidate cytidylyltransferase catalyzes the conversion of PA into CDP-diacylglycerol. Fifth, CDP-diacylglycerol--glycerol-3-phosphate 3-phosphatidyltransferase synthesizes phosphatidylglycerophosphate (PGP). Sixth, phosphatidylglycerophosphatase and protein-tyrosine phosphatase dephosphorylates PGP to form phosphatidylglycerol (PG). Last, cardiolipin synthase catalyzes the synthesis of cardiolipin by transferring a phosphatidyl group from a second CDP-diacylglycerol to PG. It requires a divalent metal cation cofactor.

Proteins:
Glycerol-3-phosphate dehydrogenase [NAD(+)], cytoplasmic (Gpd1, P13707); Glycerol-3-phosphate dehydrogenase [NAD(+)], cytoplasmic (Gpd1, Q5DTS5); 1-Acyl-sn-glycerol-3-phosphate acyltransferase epsilon (Agpat5, Q9D1E8); 1-acyl-sn-glycerol-3-phosphate acyltransferase epsilon (Agpat5, Q8CGN6); Phosphatidate cytidylyltransferase 2 (Cds2, Q99L43); Phosphatidate cytidylyltransferase 2 (Cds2, Q6NSU1); CDP-diacylglycerol--glycerol-3-phosphate 3-phosphatidyltransferase, mitochondrial (Pgs1, Q8BHF7); CDP-diacylglycerol--glycerol-3-phosphate 3-phosphatidyltransferase, mitochondrial (Pgs1, Q8R4R7); Phosphatidylglycerophosphatase and protein-tyrosine phosphatase 1 (Ptpmt1, Q66GT5); Phosphatidylglycerophosphatase and protein-tyrosine phosphatase 1 (Ptpmt1, Q9D622); Glycerol-3-phosphate acyltransferase; Cardiolipin synthase

Genes in the diagram:
Gpam, Crls1

Metabolites:
Anteisotridecanoyl-CoA; CDP-DG(a-13:0/i-16:0); CDP-DG(i-18:0/i-15:0); Coenzyme A; Cytidine monophosphate; Cytidine triphosphate; Dihydroxyacetone phosphate; Glycerol 3-phosphate; Hydrogen Ion; Isohexadecanoyl-CoA; LysoPA(a-13:0/0:0); NAD; NADH; PA(a-13:0/i-16:0); PG(16:0/16:0); PGP(a-13:0/i-16:0); Phosphate; Pyrophosphate; Water

Reactions among these elements:
1. Dihydroxyacetone phosphate + NADH => Glycerol 3-phosphate + NAD; catalysed by Glycerol-3-phosphate dehydrogenase [NAD(+)], cytoplasmic (Gpd1)
2. Anteisotridecanoyl-CoA + Glycerol 3-phosphate => Coenzyme A + LysoPA(a-13:0/0:0); catalysed by Glycerol-3-phosphate acyltransferase
3. LysoPA(a-13:0/0:0) + Isohexadecanoyl-CoA => PA(a-13:0/i-16:0) + Coenzyme A; catalysed by 1-Acyl-sn-glycerol-3-phosphate acyltransferase epsilon
4. Cytidine triphosphate + PA(a-13:0/i-16:0) => Pyrophosphate + CDP-DG(a-13:0/i-16:0); catalysed by Phosphatidate cytidylyltransferase 2
5. CDP-DG(a-13:0/i-16:0) + Glycerol 3-phosphate => PGP(a-13:0/i-16:0) + Cytidine monophosphate; catalysed by CDP-diacylglycerol--glycerol-3-phosphate 3-phosphatidyltransferase, mitochondrial